Oxidative Phosphorylation in an organism or community that the file does not name
Subsystem of NT5072 (franciscozorrilla/melanie_screen_GEMs), a genome-scale metabolic model of an organism or community that the file does not name. It holds 14 reactions and 10 genes.
The model file names no subsystems; reactions are grouped by the subsystem or pathway that their identifiers have in BiGG, VMH, KEGG or MetaCyc, so a group may be only a fragment of its pathway.

1. Calcium transport via ABC system, EC 3.6.3.8
   ATP [cytosol] + H2O [cytosol] + Calcium [extracellular space] => ADP [cytosol] + Calcium [cytosol] + H+ [cytosol] + Phosphate [cytosol]
   Genes: NZ_JVGP01000013_1_264 or NZ_JVGP01000033_1_162

2. Cytochrome oxidase bd (plastocianine-8  2 protons) (periplasm)
   0.5 O2 + Plastoquinol => H2O + Plastoquinone  (periplasm)

3. NADH dehydrogenase (menaquinone-8 & 0 protons)
   H+ + Menaquinone 8 + NADH => Menaquinol 8 + NAD+  (cytosol)
   Genes: NZ_JVGP01000032_1_2

4. NADH dehydrogenase (ubiquinone-8 )
   H+ + NADH + Ubiquinone-8 => NAD+ + Ubiquinol-8  (cytosol)
   Genes: NZ_JVGP01000032_1_2

5. NADH dehydrogenase (menaquinone-8 & 2 protons), EC 1.6.5.3
   3 H+ [cytosol] + Menaquinone 8 [cytosol] + NADH [cytosol] => Menaquinol 8 [cytosol] + NAD+ [cytosol] + 2 H+ [extracellular space]
   Genes: NZ_JVGP01000032_1_2

6. NAD transhydrogenase, EC 1.6.1.3
   NAD+ + NADPH => NADH + NADP+  (cytosol)
   Genes: NZ_JVGP01000022_1_39

7. Nitrate reductase (Ubiquinol-8) (periplasm)
   2 H+ [cytosol] + Nitrate [cytosol] + Ubiquinol-8 [cytosol] => H2O [cytosol] + Nitrite [cytosol] + Ubiquinone-8 [cytosol] + 2 H+ [periplasm]

8. Pyruvate oxidase
   H2O + Pyruvate + Ubiquinone-8 => Acetate + CO2 + Ubiquinol-8  (cytosol)
   Genes: NZ_JVGP01000008_1_39

9. Succinate dehydrogenase (irreversible)
   Ubiquinone-8 + Succinate => Fumarate + Ubiquinol-8  (cytosol)
   Genes: NZ_JVGP01000013_1_185

10. Tetrathionate Dehydrogenase ubiquinone 8  periplasm
   Ubiquinol-8 [cytosol] + Tetrathionate [periplasm] => Ubiquinone-8 [cytosol] + 2 H+ [periplasm] + 2 Thiosulfate [periplasm]

11. Thiosulfate Dehydrogenase Demethylmenaquinol 8  periplasm
   2-Demethylmenaquinol 8 [cytosol] + 2 H+ [periplasm] + Thiosulfate [periplasm] => 2-Demethylmenaquinone 8 [cytosol] + 2 H+ [cytosol] + Hydrogen sulfide [periplasm] + Sulfite [periplasm]

12. NADH dehydrogenase (demethylmenaquinone-8 & 0 protons)
   2-Demethylmenaquinone 8 + H+ + NADH => 2-Demethylmenaquinol 8 + NAD+  (cytosol)
   Genes: NZ_JVGP01000032_1_2

13. Thioredoxin reductase (NADPH), EC 1.8.1.9
   H+ + NADPH + Oxidized thioredoxin => NADP+ + Reduced thioredoxin  (cytosol)
   Genes: NZ_JVGP01000013_1_145 or NZ_JVGP01000016_1_59 or NZ_JVGP01000029_1_64 or NZ_JVGP01000036_1_55

14. Trithionate Reductase
   Ubiquinol-8 [cytosol] + Trithionate [extracellular space] => 4 H+ [cytosol] + Ubiquinone-8 [cytosol] + Sulfite [extracellular space] + Thiosulfate [extracellular space]